output_orthofinder_from_IAI1 (PaulineGHG/aucomana): glycogen degradation I
Organism: an organism or community that the file does not name
5 reactions and 8 genes.

1. maltodextrin phosphorylase
   a glycogen + phosphate -> an α-limit dextrin + α-D-glucopyranose 1-phosphate  (cytosol)
   Genes: (EC042_3695) or (EC042_3678)

2. phosphoglucomutase
   α-D-glucopyranose 1-phosphate <-> D-glucopyranose 6-phosphate  (cytosol)
   Genes: EC042_0716

3. 4-alpha-glucanotransferase (amylomaltase)
   maltotetraose + D-glucopyranose <-> maltotriose + maltose  (cytosol)
   Genes: EC042_3677

4. putative alpha-glucosidase
   maltotriose + H2O -> maltose + D-glucopyranose  (cytosol)
   Genes: (EC042_3989) or (EC042_0435) or (EC042_4251)

5. glucokinase
   D-glucopyranose + ATP -> D-glucopyranose 6-phosphate + ADP + H+  (cytosol)
   Genes: EC042_2607